Cutin, suberine and wax biosynthesis in Fragaria vesca
Subsystem of Fragaria_vesca_SEED_model (dengxiao01/model_contorl), a genome-scale metabolic model of Fragaria vesca. It holds 6 reactions and 2 genes.
The model file names no subsystems; reactions are grouped by the subsystem or pathway that their identifiers have in BiGG, VMH, KEGG or MetaCyc, so a group may be only a fragment of its pathway.

1. Hexadecanoic acid:fatty acid omega-hydroxylase (rxn16289_c0), EC 1.14.-.-, 1.14.13.-
   NADPH + O2 + H+ + Palmitate => H2O + NADP + 16-Hydroxypalmitate  (cytosol_0)
   Genes: mrna32514.1-v1.0-hybrid or mrna19297.1-v1.0-hybrid

2. Hexadecanoic acid:fatty acid omega-hydroxylase (rxn16289_r0), EC 1.14.-.-, 1.14.13.-
   NADPH + O2 + H+ + Palmitate => H2O + NADP + 16-Hydroxypalmitate  (endoplasmic_Reticulum_0)
   Genes: mrna32514.1-v1.0-hybrid or mrna19297.1-v1.0-hybrid

3. cis 9 10 epoxystearate NADPH oxygen oxidoreductase 18 hydroxylating (rxn16291_c0), EC 1.14.-.-, 1.14.13.-
   NADPH + O2 + H+ + 8-(3-octyloxiran-2-yl)octanoate => H2O + NADP + 18,9(10)-HEpSTA(1-)  (cytosol_0)
   Genes: mrna32514.1-v1.0-hybrid or mrna19297.1-v1.0-hybrid

4. cis 9 10 epoxystearate NADPH oxygen oxidoreductase 18 hydroxylating r0 (rxn16291_r0), EC 1.14.-.-, 1.14.13.-
   NADPH + O2 + H+ + 8-(3-octyloxiran-2-yl)octanoate => H2O + NADP + 18,9(10)-HEpSTA(1-)  (endoplasmic_Reticulum_0)
   Genes: mrna32514.1-v1.0-hybrid or mrna19297.1-v1.0-hybrid

5. 9,10-dihydroxystearate,NADPH:oxygen oxidoreductase (18-hydroxylating) (rxn16300_c0), EC 1.14.-.-, 1.14.13.-
   NADPH + O2 + H+ + 9,10-Dihydroxystearic acid => H2O + NADP + 9,10,18-Trihydroxystearate  (cytosol_0)
   Genes: mrna32514.1-v1.0-hybrid or mrna19297.1-v1.0-hybrid

6. 9,10-dihydroxystearate,NADPH:oxygen oxidoreductase (18-hydroxylating) (rxn16300_r0), EC 1.14.-.-, 1.14.13.-
   NADPH + O2 + H+ + 9,10-Dihydroxystearic acid => H2O + NADP + 9,10,18-Trihydroxystearate  (endoplasmic_Reticulum_0)
   Genes: mrna32514.1-v1.0-hybrid or mrna19297.1-v1.0-hybrid

Genes: mrna32514.1-v1.0-hybrid, mrna19297.1-v1.0-hybrid